A KEGG organism pathway
Organism: Burkholderia orbicola (Prokaryotes > Bacteria > Betaproteobacteria > Burkholderia) (part 2 of 11)
Derived from the reference map by orthology, which does not show that the pathway is active here.

[Reaction sequence 5]
11) 1-(5'-Phosphoribosyl)-5-formamido-4-imidazolecarboxamide <=> IMP. IMP + H2O <=> 1-(5'-Phosphoribosyl)-5-formamido-4-imidazolecarboxamide (R01127, EC 3.5.4.10). Catalysed by phosphoribosylaminoimidazolecarboxamide formyltransferase / IMP cyclohydrolase: Bcenmc03_0658.

[Reaction sequence 6]
1) beta-D-Glucose 6-phosphate <=> D-Glucono-1,5-lactone 6-phosphate. beta-D-Glucose 6-phosphate + NADP+ <=> D-Glucono-1,5-lactone 6-phosphate + NADPH + H+ (R02736, EC 1.1.1.363, 1.1.1.49). Catalysed by glucose-6-phosphate 1-dehydrogenase: Bcenmc03_0928, Bcenmc03_4863. Alternatively: beta-D-Glucose 6-phosphate + NAD+ <=> D-Glucono-1,5-lactone 6-phosphate + NADH + H+ (R10907, EC 1.1.1.363). Catalysed by glucose-6-phosphate 1-dehydrogenase: Bcenmc03_0928, Bcenmc03_4863.
2) D-Glucono-1,5-lactone 6-phosphate <=> 6-Phospho-D-gluconate. D-Glucono-1,5-lactone 6-phosphate + H2O <=> 6-Phospho-D-gluconate (R02035, EC 3.1.1.31). Catalysed by 6-phosphogluconolactonase: Bcenmc03_0927; 6-phosphogluconolactonase: Bcenmc03_2199, Bcenmc03_2345.
3) 6-Phospho-D-gluconate <=> D-Ribulose 5-phosphate. 6-Phospho-D-gluconate + NADP+ <=> D-Ribulose 5-phosphate + CO2 + NADPH + H+ (R01528, EC 1.1.1.44). Catalysed by 6-phosphogluconate dehydrogenase: Bcenmc03_3620. Alternatively: 6-Phospho-D-gluconate + NAD+ <=> D-Ribulose 5-phosphate + CO2 + NADH + H+ (R10221, EC 1.1.1.343). Catalysed by 6-phosphogluconate dehydrogenase: Bcenmc03_3620.
4) D-Ribulose 5-phosphate <=> D-Xylulose 5-phosphate (R01529, EC 5.1.3.1). Catalysed by ribulose-phosphate 3-epimerase: Bcenmc03_0508.
5) From the product of step 3: D-Ribulose 5-phosphate <=> D-Ribose 5-phosphate. D-Ribose 5-phosphate <=> D-Ribulose 5-phosphate (R01056, EC 5.3.1.6). Catalysed by ribose 5-phosphate isomerase A: Bcenmc03_1525.
6) D-Ribose 5-phosphate + D-Xylulose 5-phosphate <=> Sedoheptulose 7-phosphate + D-Glyceraldehyde 3-phosphate. Sedoheptulose 7-phosphate + D-Glyceraldehyde 3-phosphate <=> D-Ribose 5-phosphate + D-Xylulose 5-phosphate (R01641, EC 2.2.1.1). Catalysed by transketolase: Bcenmc03_0605, Bcenmc03_1698, Bcenmc03_6218, Bcenmc03_6255, Bcenmc03_6256.
7) Sedoheptulose 7-phosphate + D-Glyceraldehyde 3-phosphate <=> D-Erythrose 4-phosphate + D-Fructose 6-phosphate (R08575, EC 2.2.1.2). Catalysed by transaldolase: Bcenmc03_2358.
8) D-Erythrose 4-phosphate + D-Xylulose 5-phosphate <=> D-Fructose 6-phosphate + D-Glyceraldehyde 3-phosphate. D-Fructose 6-phosphate + D-Glyceraldehyde 3-phosphate <=> D-Erythrose 4-phosphate + D-Xylulose 5-phosphate (R01067, EC 2.2.1.1). Catalysed by transketolase: Bcenmc03_0605, Bcenmc03_1698, Bcenmc03_6218, Bcenmc03_6255, Bcenmc03_6256.
9) D-Fructose 6-phosphate <=> alpha-D-Glucose 6-phosphate. alpha-D-Glucose 6-phosphate <=> D-Fructose 6-phosphate (R13199, EC 5.3.1.9). Catalysed by glucose-6-phosphate isomerase: Bcenmc03_1940.
10) alpha-D-Glucose 6-phosphate <=> beta-D-Glucose 6-phosphate (R02739, EC 5.3.1.9). Catalysed by glucose-6-phosphate isomerase: Bcenmc03_1940.

[Reaction sequence 7]
1) Pyruvate <=> (S)-2-Acetolactate. (S)-2-Acetolactate + CO2 <=> 2 Pyruvate (R00226, EC 2.2.1.6). Catalysed by acetolactate synthase I/II/III large subunit: Bcenmc03_0152, Bcenmc03_2288, Bcenmc03_3741, Bcenmc03_5597, Bcenmc03_6968; acetolactate synthase I/III small subunit: Bcenmc03_2287.
2) (S)-2-Acetolactate <=> 3-Hydroxy-3-methyl-2-oxobutanoic acid (R05071, EC 1.1.1.86). Catalysed by ketol-acid reductoisomerase: Bcenmc03_2286.
3) 3-Hydroxy-3-methyl-2-oxobutanoic acid => (R)-2,3-Dihydroxy-3-methylbutanoate. (R)-2,3-Dihydroxy-3-methylbutanoate + NADP+ <=> 3-Hydroxy-3-methyl-2-oxobutanoic acid + NADPH + H+ (R04440, EC 1.1.1.86). Catalysed by ketol-acid reductoisomerase: Bcenmc03_2286.
  Alternative to steps 2-3: (S)-2-Acetolactate => (R)-2,3-Dihydroxy-3-methylbutanoate. (R)-2,3-Dihydroxy-3-methylbutanoate + NADP+ <=> (S)-2-Acetolactate + NADPH + H+ (R04439, EC 1.1.1.86). Catalysed by ketol-acid reductoisomerase: Bcenmc03_2286.
4) (R)-2,3-Dihydroxy-3-methylbutanoate <=> 3-Methyl-2-oxobutanoic acid. (R)-2,3-Dihydroxy-3-methylbutanoate <=> 3-Methyl-2-oxobutanoic acid + H2O (R04441, EC 4.2.1.9). Catalysed by dihydroxy-acid dehydratase: Bcenmc03_2467, Bcenmc03_3384, Bcenmc03_6227.
5) 3-Methyl-2-oxobutanoic acid <=> L-Valine. L-Valine + 2-Oxoglutarate <=> 3-Methyl-2-oxobutanoic acid + L-Glutamate (R01214, EC 2.6.1.42). Catalysed by branched-chain amino acid aminotransferase: Bcenmc03_2660, Bcenmc03_5661.
6) New starting compound: 2-Oxobutanoate <=> (S)-2-Aceto-2-hydroxybutanoate. Pyruvate + 2-Oxobutanoate <=> (S)-2-Aceto-2-hydroxybutanoate + CO2 (R08648, EC 2.2.1.6). Catalysed by acetolactate synthase I/II/III large subunit: Bcenmc03_0152, Bcenmc03_2288, Bcenmc03_3741, Bcenmc03_5597, Bcenmc03_6968; acetolactate synthase I/III small subunit: Bcenmc03_2287.
7) (S)-2-Aceto-2-hydroxybutanoate <=> (R)-3-Hydroxy-3-methyl-2-oxopentanoate (R05069, EC 1.1.1.86). Catalysed by ketol-acid reductoisomerase: Bcenmc03_2286.
8) (R)-3-Hydroxy-3-methyl-2-oxopentanoate => (R)-2,3-Dihydroxy-3-methylpentanoate. (R)-2,3-Dihydroxy-3-methylpentanoate + NADP+ <=> (R)-3-Hydroxy-3-methyl-2-oxopentanoate + NADPH + H+ (R05068, EC 1.1.1.86). Catalysed by ketol-acid reductoisomerase: Bcenmc03_2286.
9) (R)-2,3-Dihydroxy-3-methylpentanoate <=> (S)-3-Methyl-2-oxopentanoic acid. (R)-2,3-Dihydroxy-3-methylpentanoate <=> (S)-3-Methyl-2-oxopentanoic acid + H2O (R05070, EC 4.2.1.9). Catalysed by dihydroxy-acid dehydratase: Bcenmc03_2467, Bcenmc03_3384, Bcenmc03_6227.
10) (S)-3-Methyl-2-oxopentanoic acid <=> L-Isoleucine. L-Isoleucine + 2-Oxoglutarate <=> (S)-3-Methyl-2-oxopentanoic acid + L-Glutamate (R02199, EC 2.6.1.42). Catalysed by branched-chain amino acid aminotransferase: Bcenmc03_2660, Bcenmc03_5661.

[Reaction sequence 8]
1) L-Glutamate <=> L-Glutamyl-tRNA(Glu). tRNA(Glu) + L-Glutamate + ATP <=> L-Glutamyl-tRNA(Glu) + Diphosphate + AMP (R05578, EC 6.1.1.17). Catalysed by glutamyl-tRNA synthetase: Bcenmc03_2075.
2) L-Glutamyl-tRNA(Glu) <=> (S)-4-Amino-5-oxopentanoate. L-Glutamyl-tRNA(Glu) + NADPH + H+ <=> (S)-4-Amino-5-oxopentanoate + tRNA(Glu) + NADP+ (R04109, EC 1.2.1.70). Catalysed by glutamyl-tRNA reductase: Bcenmc03_0483.
3) (S)-4-Amino-5-oxopentanoate <=> 5-Aminolevulinate. 5-Aminolevulinate <=> (S)-4-Amino-5-oxopentanoate (R02272, EC 5.4.3.8). Catalysed by glutamate-1-semialdehyde 2,1-aminomutase: Bcenmc03_0923, Bcenmc03_6418.
4) 5-Aminolevulinate <=> Porphobilinogen. 2 5-Aminolevulinate <=> Porphobilinogen + 2 H2O (R00036, EC 4.2.1.24). Catalysed by porphobilinogen synthase: Bcenmc03_0357.
5) Porphobilinogen <=> Hydroxymethylbilane. 4 Porphobilinogen + H2O <=> Hydroxymethylbilane + 4 Ammonia (R00084, EC 2.5.1.61). Catalysed by hydroxymethylbilane synthase: Bcenmc03_2429.
6) Hydroxymethylbilane <=> Uroporphyrinogen III. Hydroxymethylbilane <=> Uroporphyrinogen III + H2O (R03165, EC 4.2.1.75). Catalysed by uroporphyrinogen III methyltransferase / synthase: Bcenmc03_2428.
7) Uroporphyrinogen III <=> Coproporphyrinogen III. Uroporphyrinogen III <=> Coproporphyrinogen III + 4 CO2 (R03197, EC 4.1.1.37). Catalysed by uroporphyrinogen decarboxylase: Bcenmc03_0126.
8) Coproporphyrinogen III <=> Protoporphyrinogen IX. Coproporphyrinogen III + Oxygen <=> Protoporphyrinogen IX + 2 CO2 + 2 H2O (R03220, EC 1.3.3.3). Catalysed by coproporphyrinogen III oxidase: Bcenmc03_2319. Alternatively: Coproporphyrinogen III + 2 S-Adenosyl-L-methionine <=> Protoporphyrinogen IX + 2 CO2 + 2 L-Methionine + 2 5'-Deoxyadenosine (R06895, EC 1.3.98.3). Catalysed by oxygen-independent coproporphyrinogen III oxidase: Bcenmc03_0884.
9) Protoporphyrinogen IX <=> Protoporphyrin. Protoporphyrinogen IX + 3 Acceptor <=> Protoporphyrin + 3 Reduced acceptor (R12605, EC 1.3.99.-). Catalysed by protoporphyrinogen IX oxidase: Bcenmc03_0625, Bcenmc03_4849.
10) Protoporphyrin <=> Heme. Protoporphyrin + Fe2+ <=> Heme + 2 H+ (R00310, EC 4.98.1.1). Catalysed by protoporphyrin/coproporphyrin ferrochelatase: Bcenmc03_0716.

[Reaction sequence 9]
1) L-Aspartate <=> 4-Phospho-L-aspartate. ATP + L-Aspartate <=> ADP + 4-Phospho-L-aspartate (R00480, EC 2.7.2.4). Catalysed by aspartate kinase: Bcenmc03_2093.
2) 4-Phospho-L-aspartate <=> L-Aspartate 4-semialdehyde. L-Aspartate 4-semialdehyde + Orthophosphate + NADP+ <=> 4-Phospho-L-aspartate + NADPH + H+ (R02291, EC 1.2.1.11). Catalysed by aspartate-semialdehyde dehydrogenase: Bcenmc03_3575.
3) L-Aspartate 4-semialdehyde <=> (2S,4S)-4-Hydroxy-2,3,4,5-tetrahydrodipicolinate. L-Aspartate 4-semialdehyde + Pyruvate <=> (2S,4S)-4-Hydroxy-2,3,4,5-tetrahydrodipicolinate + H2O (R10147, EC 4.3.3.7). Catalysed by 4-hydroxy-tetrahydrodipicolinate synthase: Bcenmc03_2113, Bcenmc03_2967, Bcenmc03_4615, Bcenmc03_6215, Bcenmc03_6606, Bcenmc03_6740, Bcenmc03_6951.
4) (2S,4S)-4-Hydroxy-2,3,4,5-tetrahydrodipicolinate <=> 2,3,4,5-Tetrahydrodipicolinate. 2,3,4,5-Tetrahydrodipicolinate + NAD+ + H2O <=> (2S,4S)-4-Hydroxy-2,3,4,5-tetrahydrodipicolinate + NADH + H+ (R04198, EC 1.17.1.8). Catalysed by 4-hydroxy-tetrahydrodipicolinate reductase: Bcenmc03_0618. Alternatively: 2,3,4,5-Tetrahydrodipicolinate + NADP+ + H2O <=> (2S,4S)-4-Hydroxy-2,3,4,5-tetrahydrodipicolinate + NADPH + H+ (R04199, EC 1.17.1.8). Catalysed by 4-hydroxy-tetrahydrodipicolinate reductase: Bcenmc03_0618.
5) 2,3,4,5-Tetrahydrodipicolinate <=> N-Succinyl-2-L-amino-6-oxoheptanedioate. Succinyl-CoA + 2,3,4,5-Tetrahydrodipicolinate + H2O <=> CoA + N-Succinyl-2-L-amino-6-oxoheptanedioate (R04365, EC 2.3.1.117). Catalysed by 2,3,4,5-tetrahydropyridine-2,6-dicarboxylate N-succinyltransferase: Bcenmc03_2049.
6) N-Succinyl-2-L-amino-6-oxoheptanedioate <=> N-Succinyl-LL-2,6-diaminoheptanedioate. N-Succinyl-LL-2,6-diaminoheptanedioate + 2-Oxoglutarate <=> N-Succinyl-2-L-amino-6-oxoheptanedioate + L-Glutamate (R04475, EC 2.6.1.17). Catalysed by acetylornithine/N-succinyldiaminopimelate aminotransferase: Bcenmc03_2516; N-succinyldiaminopimelate aminotransferase: Bcenmc03_2048.
7) N-Succinyl-LL-2,6-diaminoheptanedioate <=> LL-2,6-Diaminoheptanedioate. N-Succinyl-LL-2,6-diaminoheptanedioate + H2O <=> Succinate + LL-2,6-Diaminoheptanedioate (R02734, EC 3.5.1.18). Catalysed by succinyl-diaminopimelate desuccinylase: Bcenmc03_2051, Bcenmc03_6207.
8) LL-2,6-Diaminoheptanedioate <=> meso-2,6-Diaminoheptanedioate (R02735, EC 5.1.1.7). Catalysed by diaminopimelate epimerase: Bcenmc03_3102, Bcenmc03_4629.
9) meso-2,6-Diaminoheptanedioate <=> L-Lysine. meso-2,6-Diaminoheptanedioate <=> L-Lysine + CO2 (R00451, EC 4.1.1.20). Catalysed by diaminopimelate decarboxylase: Bcenmc03_4274, Bcenmc03_5403, Bcenmc03_6504.

[Reaction sequence 10]
1) Cob(II)yrinate a,c diamide <=> Adenosyl cobyrinate a,c diamide. 2 ATP + 2 Cob(II)yrinate a,c diamide + [Reduced NADPH---hemoprotein reductase] <=> 2 Triphosphate + 2 Adenosyl cobyrinate a,c diamide + [Oxidized NADPH---hemoprotein reductase] (R12184, EC 2.5.1.17). Catalysed by cob(I)alamin adenosyltransferase: Bcenmc03_0704; cob(I)alamin adenosyltransferase: Bcenmc03_1626.
2) Adenosyl cobyrinate a,c diamide <=> Adenosyl cobyrinate hexaamide. Adenosyl cobyrinate a,c diamide + 4 L-Glutamine + 4 ATP + 4 H2O <=> Adenosyl cobyrinate hexaamide + 4 L-Glutamate + 4 Orthophosphate + 4 ADP (R05225, EC 6.3.5.10). Catalysed by adenosylcobyric acid synthase: Bcenmc03_2451.
3) Adenosyl cobyrinate hexaamide <=> Adenosyl cobinamide. ATP + Adenosyl cobyrinate hexaamide + (R)-1-Aminopropan-2-ol <=> ADP + Orthophosphate + Adenosyl cobinamide (R07302, EC 6.3.1.10). Catalysed by cobalamin biosynthesis protein CobC: Bcenmc03_2454; adenosylcobinamide-phosphate synthase: Bcenmc03_1033, Bcenmc03_2453.
4) Adenosyl cobinamide <=> Adenosyl cobinamide phosphate. Adenosyl cobinamide + ATP <=> Adenosyl cobinamide phosphate + ADP (R05221, EC 2.7.1.156). Catalysed by adenosylcobinamide kinase / adenosylcobinamide-phosphate guanylyltransferase: Bcenmc03_2452. Alternatively: Adenosyl cobinamide + GTP <=> Adenosyl cobinamide phosphate + GDP (R06558, EC 2.7.1.156). Catalysed by adenosylcobinamide kinase / adenosylcobinamide-phosphate guanylyltransferase: Bcenmc03_2452.
  Alternative to steps 3-4: Adenosyl cobyrinate hexaamide <=> Adenosyl cobinamide phosphate. Adenosyl cobyrinate hexaamide + D-1-Aminopropan-2-ol O-phosphate + ATP <=> Adenosyl cobinamide phosphate + ADP + Orthophosphate (R06529, EC 6.3.1.10). Catalysed by cobalamin biosynthesis protein CobC: Bcenmc03_2454; adenosylcobinamide-phosphate synthase: Bcenmc03_1033, Bcenmc03_2453.
5) Adenosyl cobinamide phosphate <=> Adenosine-GDP-cobinamide. Adenosyl cobinamide phosphate + GTP <=> Adenosine-GDP-cobinamide + Diphosphate (R05222, EC 2.7.7.62). Catalysed by adenosylcobinamide kinase / adenosylcobinamide-phosphate guanylyltransferase: Bcenmc03_2452.
6) New starting compound: Dimethylbenzimidazole <=> N1-(5-Phospho-alpha-D-ribosyl)-5,6-dimethylbenzimidazole. Nicotinate D-ribonucleotide + Dimethylbenzimidazole <=> Nicotinate + N1-(5-Phospho-alpha-D-ribosyl)-5,6-dimethylbenzimidazole + H+ (R04148, EC 2.4.2.21). Catalysed by nicotinate-nucleotide--dimethylbenzimidazole phosphoribosyltransferase: Bcenmc03_2458.
7) N1-(5-Phospho-alpha-D-ribosyl)-5,6-dimethylbenzimidazole <=> alpha-Ribazole. N1-(5-Phospho-alpha-D-ribosyl)-5,6-dimethylbenzimidazole + H2O <=> alpha-Ribazole + Orthophosphate (R04594, EC 3.1.3.73). Catalysed by alpha-ribazole phosphatase: Bcenmc03_2456.
8) Adenosine-GDP-cobinamide + alpha-Ribazole <=> Cobamide coenzyme. Cobamide coenzyme + GMP <=> Adenosine-GDP-cobinamide + alpha-Ribazole (R05223, EC 2.7.8.26). Catalysed by adenosylcobinamide-GDP ribazoletransferase: Bcenmc03_2457.

[Reaction sequence 11]
1) Oxaloacetate + Propanoyl-CoA <=> 2-Methylcitrate. 2-Methylcitrate + CoA <=> Propanoyl-CoA + Oxaloacetate + H2O (R00931, EC 2.3.3.5). Catalysed by 2-methylcitrate synthase: Bcenmc03_4756.
2) 2-Methylcitrate <=> 2-Methyl-trans-aconitate. 2-Methylcitrate <=> 2-Methyl-trans-aconitate + H2O (R11263, EC 4.2.1.117). Catalysed by 2-methylcitrate dehydratase (2-methyl-trans-aconitate forming): Bcenmc03_4757.
3) 2-Methyl-trans-aconitate <=> (Z)-But-2-ene-1,2,3-tricarboxylate (R11264, EC 5.3.3.-). Catalysed by 2-methylaconitate isomerase: Bcenmc03_4758.
  Alternative to steps 2-3: 2-Methylcitrate <=> (Z)-But-2-ene-1,2,3-tricarboxylate. 2-Methylcitrate <=> (Z)-But-2-ene-1,2,3-tricarboxylate + H2O (R04424, EC 4.2.1.79). Catalysed by 2-methylcitrate dehydratase: Bcenmc03_3599.
4) (Z)-But-2-ene-1,2,3-tricarboxylate <=> (2S,3R)-3-Hydroxybutane-1,2,3-tricarboxylate. (2S,3R)-3-Hydroxybutane-1,2,3-tricarboxylate <=> (Z)-But-2-ene-1,2,3-tricarboxylate + H2O (R04425, EC 4.2.1.99). Catalysed by aconitate hydratase 2 / 2-methylisocitrate dehydratase: Bcenmc03_5605; aconitate hydratase A / 2-methylisocitrate dehydratase: Bcenmc03_3600.
5) (2S,3R)-3-Hydroxybutane-1,2,3-tricarboxylate <=> Succinate. (2S,3R)-3-Hydroxybutane-1,2,3-tricarboxylate <=> Pyruvate + Succinate (R00409, EC 4.1.3.30). Catalysed by isocitrate/methylisocitrate lyase: Bcenmc03_2067, Bcenmc03_5860; methylisocitrate lyase: Bcenmc03_4755.
6) Succinate <=> Fumarate. Reaction R02164 (Bcenmc03_3592, Bcenmc03_3591, Bcenmc03_6095, Bcenmc03_3594, Bcenmc03_3593), as in step 8 of reaction sequence 3.
7) Fumarate <=> (S)-Malate. Reaction R01082 (Bcenmc03_2219, Bcenmc03_1049), as in step 9 of reaction sequence 3.
8) (S)-Malate <=> Oxaloacetate. Reaction R00342 (Bcenmc03_3596), as in step 10 of reaction sequence 3. Alternatively: Reaction R00361 (Bcenmc03_4311), as in step 10 of reaction sequence 3.

[Reaction sequence 12]
1) GTP <=> 2,5-Diamino-6-(5-phospho-D-ribosylamino)pyrimidin-4(3H)-one. GTP + 4 H2O <=> Formate + 2,5-Diamino-6-(5-phospho-D-ribosylamino)pyrimidin-4(3H)-one + 2 Orthophosphate (R00425, EC 3.5.4.25). Catalysed by GTP cyclohydrolase II: Bcenmc03_5551; 3,4-dihydroxy 2-butanone 4-phosphate synthase / GTP cyclohydrolase II: Bcenmc03_0919.
2) 2,5-Diamino-6-(5-phospho-D-ribosylamino)pyrimidin-4(3H)-one <=> 5-Amino-6-(5'-phosphoribosylamino)uracil. 2,5-Diamino-6-(5-phospho-D-ribosylamino)pyrimidin-4(3H)-one + H2O <=> 5-Amino-6-(5'-phosphoribosylamino)uracil + Ammonia (R03459, EC 3.5.4.26). Catalysed by diaminohydroxyphosphoribosylaminopyrimidine deaminase / 5-amino-6-(5-phosphoribosylamino)uracil reductase: Bcenmc03_0922.
3) 5-Amino-6-(5'-phosphoribosylamino)uracil <=> 5-Amino-6-(5'-phospho-D-ribitylamino)uracil. 5-Amino-6-(5'-phospho-D-ribitylamino)uracil + NADP+ <=> 5-Amino-6-(5'-phosphoribosylamino)uracil + NADPH + H+ (R03458, EC 1.1.1.193). Catalysed by diaminohydroxyphosphoribosylaminopyrimidine deaminase / 5-amino-6-(5-phosphoribosylamino)uracil reductase: Bcenmc03_0922.
4) 5-Amino-6-(5'-phospho-D-ribitylamino)uracil <=> 5-Amino-6-(1-D-ribitylamino)uracil. 5-Amino-6-(5'-phospho-D-ribitylamino)uracil + H2O <=> 5-Amino-6-(1-D-ribitylamino)uracil + Orthophosphate (R07280, EC 3.1.3.104). Catalysed by FMN hydrolase / 5-amino-6-(5-phospho-D-ribitylamino)uracil phosphatase: Bcenmc03_3953.
5) New starting compound: D-Ribulose 5-phosphate <=> L-3,4-Dihydroxybutan-2-one 4-phosphate. D-Ribulose 5-phosphate <=> L-3,4-Dihydroxybutan-2-one 4-phosphate + Formate (R07281, EC 4.1.99.12). Catalysed by 3,4-dihydroxy 2-butanone 4-phosphate synthase: Bcenmc03_2717; 3,4-dihydroxy 2-butanone 4-phosphate synthase / GTP cyclohydrolase II: Bcenmc03_0919.
6) 5-Amino-6-(1-D-ribitylamino)uracil + L-3,4-Dihydroxybutan-2-one 4-phosphate <=> 6,7-Dimethyl-8-(D-ribityl)lumazine. 5-Amino-6-(1-D-ribitylamino)uracil + L-3,4-Dihydroxybutan-2-one 4-phosphate <=> 6,7-Dimethyl-8-(D-ribityl)lumazine + 2 H2O + Orthophosphate (R04457, EC 2.5.1.78). Catalysed by 6,7-dimethyl-8-ribityllumazine synthase: Bcenmc03_0918.
7) 6,7-Dimethyl-8-(D-ribityl)lumazine <=> Riboflavin. 2 6,7-Dimethyl-8-(D-ribityl)lumazine <=> Riboflavin + 5-Amino-6-(1-D-ribitylamino)uracil (R00066, EC 2.5.1.9). Catalysed by riboflavin synthase: Bcenmc03_0921, Bcenmc03_3729.
8) Riboflavin <=> FMN. ATP + Riboflavin <=> ADP + FMN (R00549, EC 2.7.1.26). Catalysed by riboflavin kinase / FMN adenylyltransferase: Bcenmc03_2536.
9) FMN <=> FAD. ATP + FMN <=> Diphosphate + FAD (R00161, EC 2.7.7.2). Catalysed by riboflavin kinase / FMN adenylyltransferase: Bcenmc03_2536.

[Reaction sequence 13 (genes listed for only part of it)]
1) 5-Phospho-alpha-D-ribose 1-diphosphate <=> 1-(5-Phospho-D-ribosyl)-ATP. 1-(5-Phospho-D-ribosyl)-ATP + Diphosphate <=> ATP + 5-Phospho-alpha-D-ribose 1-diphosphate (R01071, EC 2.4.2.17). Catalysed by ATP phosphoribosyltransferase: Bcenmc03_0403; ATP phosphoribosyltransferase regulatory subunit: Bcenmc03_1826.
2) 1-(5-Phospho-D-ribosyl)-ATP <=> Phosphoribosyl-AMP. 1-(5-Phospho-D-ribosyl)-ATP + H2O <=> Phosphoribosyl-AMP + Diphosphate (R04035, EC 3.6.1.31). Catalysed by phosphoribosyl-ATP pyrophosphohydrolase: Bcenmc03_0412.
3) Phosphoribosyl-AMP <=> 5-(5-Phospho-D-ribosylaminoformimino)-1-(5-phosphoribosyl)-imidazole-4-carboxamide. Phosphoribosyl-AMP + H2O <=> 5-(5-Phospho-D-ribosylaminoformimino)-1-(5-phosphoribosyl)-imidazole-4-carboxamide (R04037, EC 3.5.4.19). Catalysed by phosphoribosyl-AMP cyclohydrolase: Bcenmc03_0411.
4) 5-(5-Phospho-D-ribosylaminoformimino)-1-(5-phosphoribosyl)-imidazole-4-carboxamide <=> N-(5'-Phospho-D-1'-ribulosylformimino)-5-amino-1-(5''-phospho-D-ribosyl)-4-imidazolecarboxamide (R04640, EC 5.3.1.16). Catalysed by phosphoribosylformimino-5-aminoimidazole carboxamide ribotide isomerase: Bcenmc03_0409.
5) N-(5'-Phospho-D-1'-ribulosylformimino)-5-amino-1-(5''-phospho-D-ribosyl)-4-imidazolecarboxamide <=> D-erythro-1-(Imidazol-4-yl)glycerol 3-phosphate. N-(5'-Phospho-D-1'-ribulosylformimino)-5-amino-1-(5''-phospho-D-ribosyl)-4-imidazolecarboxamide + L-Glutamine <=> D-erythro-1-(Imidazol-4-yl)glycerol 3-phosphate + 1-(5'-Phosphoribosyl)-5-amino-4-imidazolecarboxamide + L-Glutamate (R04558, EC 4.3.2.10). Catalysed by imidazole glycerol-phosphate synthase subunit HisF: Bcenmc03_0410; imidazole glycerol-phosphate synthase subunit HisH: Bcenmc03_0408.
6) D-erythro-1-(Imidazol-4-yl)glycerol 3-phosphate <=> 3-(Imidazol-4-yl)-2-oxopropyl phosphate. D-erythro-1-(Imidazol-4-yl)glycerol 3-phosphate <=> 3-(Imidazol-4-yl)-2-oxopropyl phosphate + H2O (R03457, EC 4.2.1.19). Catalysed by imidazoleglycerol-phosphate dehydratase: Bcenmc03_0406.
7) 3-(Imidazol-4-yl)-2-oxopropyl phosphate <=> L-Histidinol phosphate. L-Histidinol phosphate + 2-Oxoglutarate <=> 3-(Imidazol-4-yl)-2-oxopropyl phosphate + L-Glutamate (R03243, EC 2.6.1.9). Catalysed by histidinol-phosphate aminotransferase: Bcenmc03_0405, Bcenmc03_2816.
8) L-Histidinol phosphate <=> L-Histidinol. Reaction R03013. No gene is listed for this step.
9) L-Histidinol <=> L-Histidinal. L-Histidinol + NAD+ <=> L-Histidinal + NADH + H+ (R03012, EC 1.1.1.23). Catalysed by histidinol dehydrogenase: Bcenmc03_0404.
10) L-Histidinal <=> L-Histidine. L-Histidinal + H2O + NAD+ <=> L-Histidine + NADH + H+ (R01163, EC 1.1.1.23). Catalysed by histidinol dehydrogenase: Bcenmc03_0404.

[Reaction sequence 14]
1) L-Leucine <=> 4-Methyl-2-oxopentanoate. L-Leucine + 2-Oxoglutarate <=> 4-Methyl-2-oxopentanoate + L-Glutamate (R01090, EC 2.6.1.42). Catalysed by branched-chain amino acid aminotransferase: Bcenmc03_2660, Bcenmc03_5661.
2) 4-Methyl-2-oxopentanoate + Enzyme N6-(lipoyl)lysine => [Dihydrolipoyllysine-residue (2-methylpropanoyl)transferase] S-(3-methylbutanoyl)dihydrolipoyllysine. 4-Methyl-2-oxopentanoate + Thiamin diphosphate <=> 3-Methyl-1-hydroxybutyl-ThPP + CO2 (R07601, EC 1.2.4.4). Catalysed by 2-oxoisovalerate dehydrogenase E1 component subunit alpha: Bcenmc03_1216; 2-oxoisovalerate dehydrogenase E1 component subunit beta: Bcenmc03_1217. Then: 3-Methyl-1-hydroxybutyl-ThPP + Enzyme N6-(lipoyl)lysine <=> [Dihydrolipoyllysine-residue (2-methylpropanoyl)transferase] S-(3-methylbutanoyl)dihydrolipoyllysine + Thiamin diphosphate (R07602, EC 1.2.4.4). Catalysed by 2-oxoisovalerate dehydrogenase E1 component subunit alpha: Bcenmc03_1216; 2-oxoisovalerate dehydrogenase E1 component subunit beta: Bcenmc03_1217.
3) [Dihydrolipoyllysine-residue (2-methylpropanoyl)transferase] S-(3-methylbutanoyl)dihydrolipoyllysine <=> 3-Methylbutanoyl-CoA + Enzyme N6-(dihydrolipoyl)lysine. 3-Methylbutanoyl-CoA + Enzyme N6-(dihydrolipoyl)lysine <=> CoA + [Dihydrolipoyllysine-residue (2-methylpropanoyl)transferase] S-(3-methylbutanoyl)dihydrolipoyllysine (R04097, EC 2.3.1.168). Catalysed by 2-oxoisovalerate dehydrogenase E2 component (dihydrolipoyl transacylase): Bcenmc03_1218.
4) Enzyme N6-(dihydrolipoyl)lysine <=> Enzyme N6-(lipoyl)lysine. Reaction R07618 (Bcenmc03_1219, Bcenmc03_1486, Bcenmc03_2153), as in step 6 of reaction sequence 3.
5) From the product of step 3: 3-Methylbutanoyl-CoA <=> 3-Methylcrotonyl-CoA. 3-Methylbutanoyl-CoA + FAD <=> 3-Methylcrotonyl-CoA + FADH2 (R04095, EC 1.3.8.4, 1.3.8.7). Catalysed by acyl-CoA dehydrogenase: Bcenmc03_1641, Bcenmc03_3304, Bcenmc03_4037, Bcenmc03_4269, Bcenmc03_4335, Bcenmc03_6507, Bcenmc03_6654, Bcenmc03_6853; isovaleryl-CoA dehydrogenase: Bcenmc03_5032.
6) 3-Methylcrotonyl-CoA <=> 3-Methylglutaconyl-CoA. ATP + 3-Methylcrotonyl-CoA + HCO3- <=> ADP + Orthophosphate + 3-Methylglutaconyl-CoA (R04138, EC 6.4.1.4). Catalysed by 3-methylcrotonyl-CoA carboxylase alpha subunit: Bcenmc03_5035; 3-methylcrotonyl-CoA carboxylase beta subunit: Bcenmc03_5033.
7) 3-Methylglutaconyl-CoA <=> (S)-3-Hydroxy-3-methylglutaryl-CoA. (S)-3-Hydroxy-3-methylglutaryl-CoA <=> 3-Methylglutaconyl-CoA + H2O (R02085, EC 4.2.1.18). Catalysed by methylglutaconyl-CoA hydratase: Bcenmc03_5034, Bcenmc03_5776.
8) (S)-3-Hydroxy-3-methylglutaryl-CoA <=> Acetoacetate. (S)-3-Hydroxy-3-methylglutaryl-CoA <=> Acetyl-CoA + Acetoacetate (R01360, EC 4.1.3.4). Catalysed by hydroxymethylglutaryl-CoA lyase: Bcenmc03_1664, Bcenmc03_2980, Bcenmc03_4804.

[Reaction sequence 15]
1) Oxaloacetate <=> Phosphoenolpyruvate. GTP + Oxaloacetate <=> GDP + Phosphoenolpyruvate + CO2 (R00431, EC 4.1.1.32). Catalysed by phosphoenolpyruvate carboxykinase (GTP): Bcenmc03_5861. Alternatively: ITP + Oxaloacetate <=> IDP + Phosphoenolpyruvate + CO2 (R00726, EC 4.1.1.32). Catalysed by phosphoenolpyruvate carboxykinase (GTP): Bcenmc03_5861.
2) Phosphoenolpyruvate <=> 2-Phospho-D-glycerate. 2-Phospho-D-glycerate <=> Phosphoenolpyruvate + H2O (R00658, EC 4.2.1.11). Catalysed by enolase 1/2/3: Bcenmc03_2125.
3) 2-Phospho-D-glycerate <=> 3-Phospho-D-glycerate (R01518, EC 5.4.2.11). Catalysed by 2,3-bisphosphoglycerate-dependent phosphoglycerate mutase: Bcenmc03_2868; 2,3-bisphosphoglycerate-dependent phosphoglycerate mutase: Bcenmc03_0652.
4) 3-Phospho-D-glycerate <=> 3-Phospho-D-glyceroyl phosphate. ATP + 3-Phospho-D-glycerate <=> ADP + 3-Phospho-D-glyceroyl phosphate (R01512, EC 2.7.2.3). Catalysed by phosphoglycerate kinase: Bcenmc03_2657.
5) 3-Phospho-D-glyceroyl phosphate <=> D-Glyceraldehyde 3-phosphate. D-Glyceraldehyde 3-phosphate + Orthophosphate + NAD+ <=> 3-Phospho-D-glyceroyl phosphate + NADH + H+ (R01061, EC 1.2.1.12). Catalysed by glyceraldehyde 3-phosphate dehydrogenase (phosphorylating): Bcenmc03_0606.
6) D-Glyceraldehyde 3-phosphate <=> Glycerone phosphate (R01015, EC 5.3.1.1). Catalysed by triosephosphate isomerase (TIM): Bcenmc03_2275.
7) Glycerone phosphate + D-Glyceraldehyde 3-phosphate <=> D-Fructose 1,6-bisphosphate. D-Fructose 1,6-bisphosphate <=> Glycerone phosphate + D-Glyceraldehyde 3-phosphate (R01068, EC 4.1.2.13). Catalysed by fructose-bisphosphate aldolase, class II: Bcenmc03_2655.
8) D-Fructose 1,6-bisphosphate <=> D-Fructose 6-phosphate. D-Fructose 1,6-bisphosphate + H2O <=> D-Fructose 6-phosphate + Orthophosphate (R00762, EC 3.1.3.11). Catalysed by fructose-1,6-bisphosphatase I: Bcenmc03_0973.

[Reaction sequence 16]
1) Chorismate <=> 4-Hydroxybenzoate. 4-Hydroxybenzoate + Pyruvate <=> Chorismate (R01302, EC 4.1.3.40). Catalysed by chorismate lyase: Bcenmc03_2367.
2) 4-Hydroxybenzoate + all-trans-Polyprenyl diphosphate <=> 4-Hydroxy-3-polyprenylbenzoate. all-trans-Polyprenyl diphosphate + 4-Hydroxybenzoate <=> 4-Hydroxy-3-polyprenylbenzoate + Diphosphate (R05000, EC 2.5.1.39). Catalysed by 4-hydroxybenzoate polyprenyltransferase: Bcenmc03_0697.
3) 4-Hydroxy-3-polyprenylbenzoate <=> 2-Polyprenylphenol. 2-Polyprenylphenol + CO2 <=> 4-Hydroxy-3-polyprenylbenzoate (R04985, EC 4.1.1.98). Catalysed by 4-hydroxy-3-polyprenylbenzoate decarboxylase: Bcenmc03_0914; flavin prenyltransferase: Bcenmc03_0479.
4) 2-Polyprenylphenol <=> 2-Polyprenyl-6-hydroxyphenol. 2-Polyprenylphenol + NADPH + H+ + Oxygen <=> 2-Polyprenyl-6-hydroxyphenol + NADP+ + H2O (R08768, EC 1.14.13.240). Catalysed by 2-polyprenylphenol 6-hydroxylase: Bcenmc03_0497.
5) 2-Polyprenyl-6-hydroxyphenol <=> 2-Polyprenyl-6-methoxyphenol. 2-Polyprenyl-6-hydroxyphenol + S-Adenosyl-L-methionine <=> 2-Polyprenyl-6-methoxyphenol + S-Adenosyl-L-homocysteine (R08769, EC 2.1.1.222). Catalysed by 2-polyprenyl-6-hydroxyphenyl methylase / 3-demethylubiquinone-9 3-methyltransferase: Bcenmc03_0997.
6) 2-Polyprenyl-6-methoxyphenol <=> 2-Methoxy-6-all-trans-polyprenyl-1,4-benzoquinol. 2-Polyprenyl-6-methoxyphenol + Oxygen <=> 2-Methoxy-6-all-trans-polyprenyl-1,4-benzoquinol + H2O (R12658, EC 1.14.13.-). Catalysed by 2-octaprenyl-6-methoxyphenol hydroxylase: Bcenmc03_0661.
7) 2-Methoxy-6-all-trans-polyprenyl-1,4-benzoquinol <=> 5-Methoxy-2-methyl-3-(all-trans-polyprenyl)benzene-1,4-diol. S-Adenosyl-L-methionine + 2-Methoxy-6-all-trans-polyprenyl-1,4-benzoquinol <=> S-Adenosyl-L-homocysteine + 5-Methoxy-2-methyl-3-(all-trans-polyprenyl)benzene-1,4-diol (R09737, EC 2.1.1.201). Catalysed by demethylmenaquinone methyltransferase / 2-methoxy-6-polyprenyl-1,4-benzoquinol methylase: Bcenmc03_2759.
8) 5-Methoxy-2-methyl-3-(all-trans-polyprenyl)benzene-1,4-diol <=> 3-Demethylubiquinol. 5-Methoxy-2-methyl-3-(all-trans-polyprenyl)benzene-1,4-diol + Reduced acceptor + Oxygen <=> 3-Demethylubiquinol + Acceptor + H2O (R12067, EC 1.14.99.60). Catalysed by 3-demethoxyubiquinol 3-hydroxylase: Bcenmc03_0520.

This pathway is Metabolic pathways - Burkholderia orbicola.
KEGG pathway bcm01100
